Vitamin B6 metabolism in Escherichia coli P0299917 8
Subsystem of AGORA2 Escherichia coli P0299917 8, a genome-scale metabolic model of Escherichia coli P0299917 8, version 2.01. It holds 14 reactions and 14 genes.

1. Erythrose 4-phosphate dehydrogenase (E4PD), EC 1.2.1.72
   D-Erythrose 4-phosphate + H2O + NAD+ <=> 4-Phospho-D-erythronate + 2 H+ + NADH  (cytosol)
   Genes: 1116054.3.2181.peg or 1116054.3.2626.peg

2. Erythronate 4-phosphate (4per) dehydrogenase (PERD), EC 1.1.1.290
   4-Phospho-D-erythronate + NAD+ <=> H+ + NADH + 2-Oxo-3-hydroxy-4-phosphobutanoate  (cytosol)
   Genes: 1116054.3.3183_3.peg

3. O-Phospho-4-hydroxy-L-threonine:2-oxoglutarate aminotransferase (OHPBAT), EC 2.6.1.52
   L-glutamate + 2-Oxo-3-hydroxy-4-phosphobutanoate <=> 2-Oxoglutarate + O-Phospho-4-hydroxy-L-threonine  (cytosol)
   Genes: 1116054.3.1613.peg

4. 4-Hydroxy-L-threonine synthase (4HTHRS), EC 4.2.3.1
   H2O + O-Phospho-4-hydroxy-L-threonine => 4-Hydroxy-L-threonine + phosphate  (cytosol)
   Genes: ECP02999178_RS27660

5. NAD-dependent threonine 4-phosphate dehydrogenase (PHTHRDH), EC 1.1.1.262
   NAD+ + O-Phospho-4-hydroxy-L-threonine <=> 2-Amino-3-oxo-4-phosphonooxybutyrate + H+ + NADH  (cytosol)
   Genes: 1116054.3.572_6.peg

6. 4-hydroxythreonine-4-phosphate dehydrogenase (AMOPBHL), EC 1.1.1.262
   2-Amino-3-oxo-4-phosphonooxybutyrate + H+ => 3-Amino-2-oxopropyl phosphate + CO2  (cytosol)

7. pyridoxine 5-phosphate synthase (PDX5PSYN), EC 2.6.99.2
   3-Amino-2-oxopropyl phosphate + 1-deoxy-D-xylulose 5-phosphate => 2 H2O + H+ + Pyridoxine 5-phosphate + phosphate  (cytosol)
   Genes: 1116054.3.3419.peg

8. Pyridoxine 5-Phosphate Oxidase (PDX5PO), EC 1.4.3.5
   O2 + Pyridoxine 5-phosphate => Hydrogen peroxide + Pyridoxal 5-phosphate  (cytosol)
   Genes: 1116054.3.2488.peg

9. Pyridoxal 5-Phosphate Phosphatase (PYDXPP), EC 3.1.3.74
   H2O + Pyridoxal 5-phosphate => phosphate + Pyridoxal  (cytosol)
   Genes: 1116054.3.1362_16.peg

10. Pyridoxal Kinase (PYDXK), EC 2.7.1.35
   ATP + Pyridoxal => ADP + H+ + Pyridoxal 5-phosphate  (cytosol)
   Genes: 1116054.3.2486_11.peg or 1116054.3.3267_11.peg

11. pyridoxine 5-phosphate oxidase (anaerboic (PDX5PO2), EC 1.4.3.5
   NAD+ + Pyridoxine 5-phosphate => H+ + NADH + Pyridoxal 5-phosphate  (cytosol)

12. Pyridoxamine Kinase (PYDAMK), EC 2.7.1.35
   ATP + Pyridoxamine => ADP + H+ + Pyridoxamine 5-phosphate  (cytosol)
   Genes: ECP02999178_RS12740 or ECP02999178_RS16700

13. Pyridoxamine 5-Phosphate Oxidase (PYAM5POr), EC 1.4.3.5
   H2O + O2 + Pyridoxamine 5-phosphate => Hydrogen peroxide + Ammonium + Pyridoxal 5-phosphate  (cytosol)
   Genes: ECP02999178_RS12750

14. Pyridoxine Kinase (PYDXNK), EC 2.7.1.35
   ATP + Pyridoxine => ADP + H+ + Pyridoxine 5-phosphate  (cytosol)
   Genes: ECP02999178_RS12740 or ECP02999178_RS16700